GCA_000742135.1 (dienerlab/2026_strain_course): ADP-L-glycero-beta-D-manno-heptose biosynthesis
Organism: an organism or community that the file does not name
5 reactions and 5 genes.

- Sedoheptulose7-phosphate <-> D-Glycero-D-manno-heptose7-phosphate in the cytosol. D-glycero-beta-D-manno-heptose-7-phosphate aldose-ketose-isomerase (EC 5.3.1.28), encoded by KN046818_1_3000 or KN046818_1_686.
- ATP + D-Glycero-D-manno-heptose7-phosphate -> H+ + ADP + D-Glycero-D-manno-heptose1-7-bisphosphate in the cytosol. ATP:D-glycero-beta-D-manno-heptose 7-phosphate 1-phosphotransferase (EC 2.7.1.167), encoded by KN046818_1_3102.
- H2O + D-Glycero-D-manno-heptose1-7-bisphosphate -> Phosphate + D-Glycero-D-manno-heptose1-phosphate in the cytosol. D-glycero-beta-D-manno-heptose 1,7-bisphosphate 7-phosphohydrolase (EC 3.1.3.82), encoded by KN046818_1_671.
- ATP + D-Glycero-D-manno-heptose1-phosphate <-> PPi + ADP-D-glycero-D-manno-heptose in the cytosol. ATP:D-glycero-beta-D-manno-heptose 1-phosphate adenylyltransferase (EC 2.7.7.70), encoded by KN046818_1_3102.
- ADP-D-glycero-D-manno-heptose <-> ADP-L-glycero-D-manno-heptose in the cytosol. ADP-D-glycero-D-manno-heptose 6-epimerase (EC 5.1.3.20), encoded by KN046818_1_4464.

Genes: KN046818_1_4464, KN046818_1_3102, KN046818_1_3000, KN046818_1_686, KN046818_1_671